One subsystem of Path2Models BMID000000140724, a genome-scale metabolic model of Bacillus amyloliquefaciens subsp. plantarum CAU B946: 1 reaction and 3 genes.
The model assigns no subsystems; reactions are grouped by the KEGG pathway of their KEGG reaction, so a group may be only a fragment of its pathway. Arrows are two-way because the pipeline did not curate directions.

reaction | equation | compartment | EC | gene rule | PMID
Urea amidohydrolase | 2 H(+) + urea + H2O <-> CO(2) + 2 NH4(+) | intracellular | 3.5.1.5 | BACAU_3414 or BACAU_3415 or BACAU_3416 | -

Subsystem: Atrazine degradation